One subsystem of 43997.0 (lanl/friendlyNets), a genome-scale metabolic model of Catonella morbi: 14 reactions and 10 genes.
The model file names no subsystems; reactions are grouped by the subsystem or pathway that their identifiers have in BiGG, VMH, KEGG or MetaCyc, so a group may be only a fragment of its pathway.

1. N-Succinyl-LL-2,6-diaminoheptanedioate amidohydrolase, EC 3.5.1.18
   N-Succinyl-L-2,6-diaminopimelate + H2O <=> Succinate + LL-2,6-Diaminopimelate  (cytosol)
   Genes: ESL03668.1

2. LL-2,6-Diaminoheptanedioate 2-epimerase, EC 5.1.1.7
   LL-2,6-Diaminopimelate <=> meso-2,6-Diaminopimelate  (cytosol)
   Genes: ESL02930.1

3. meso-2,6-diaminoheptanedioate:NADP+ oxidoreductase (deaminating), EC 1.4.1.16
   H2O + NADP + meso-2,6-Diaminopimelate <=> L-2-Amino-6-oxopimelate + NADPH + NH3 + H+  (cytosol)
   Genes: ESL03360.1

4. rxn03012, EC 3.5.99.-
   L-2-Amino-6-oxopimelate => H2O + H+ + tetrahydrodipicolinate  (cytosol)

5. 2,3,4,5-Tetrahydrodipicolinate:NADP+ oxidoreductase, EC 1.3.1.26
   tetrahydrodipicolinate + NADP <=> NADPH + H+ + Dihydrodipicolinate  (cytosol)
   Genes: ESL01921.1

6. 2,3,4,5-tetrahydrodipicolinate:NADP+ 4-oxidoreductase
   H2O + NADP + tetrahydrodipicolinate <=> NADPH + H+ + (2S,4S)-4-Hydroxy-2,3,4,5-tetrahydrodipicolinate  (cytosol)
   Genes: ESL01921.1

7. L-aspartate-4-semialdehyde hydro-lyase [adding pyruvate and cyclizing; (2S,4S)-4-hydroxy-2,3,4,5-tetrahydrodipicolinate-forming], EC 4.3.3.7
   Pyruvate + L-Aspartate4-semialdehyde <=> (2S,4S)-4-Hydroxy-2,3,4,5-tetrahydrodipicolinate + H2O + H+  (cytosol)
   Genes: ESL03432.1

8. 2,3,4,5-tetrahydrodipicolinate:NAD+ 4-oxidoreductase, EC 1.17.1.8
   H2O + NAD + tetrahydrodipicolinate <=> NADH + H+ + (2S,4S)-4-Hydroxy-2,3,4,5-tetrahydrodipicolinate  (cytosol)
   Genes: ESL01921.1

9. Acetyl-CoA:L-2,3,4,5-tetrahydrodipicolinate N2-acetyltransferase, EC 2.3.1.89
   H2O + Acetyl-CoA + tetrahydrodipicolinate => CoA + L-2-Acetamido-6-oxopimelate  (cytosol)

10. Acetyl-L,L-diaminopimelate aminotransferase, EC 2.6.1.-
   L-2-Acetamido-6-oxopimelate + L-Glutamate => N-acetyl-LL-2,6-diaminopimelate + 2-Oxoglutarate  (cytosol)

11. N6-Acetyl-LL-2,6-diaminoheptanedioate amidohydrolase, EC 3.5.1.47
   H2O + N-acetyl-LL-2,6-diaminopimelate => Acetate + LL-2,6-Diaminopimelate  (cytosol)

12. meso-2,6-diaminoheptanedioate carboxy-lyase (L-lysine-forming), EC 4.1.1.20
   H+ + meso-2,6-Diaminopimelate => CO2 + L-Lysine  (cytosol)
   Genes: ESL01587.1

13. UDP-N-acetylmuramoyl-L-alanyl-D-glutamate:(L)-meso-2,6-diaminoheptanedioate gamma-ligase (ADP-forming), EC 6.3.2.13
   ATP + meso-2,6-Diaminopimelate + UDP-N-acetylmuramoyl-L-alanyl-D-glutamate => ADP + Phosphate + H+ + UDP-N-acetylmuramoyl-L-alanyl-D-gamma-glutamyl-meso-2-6-diaminopimelate  (cytosol)

14. UDP-N-acetylmuramoyl-L-alanyl-D-glutamyl-meso-2,6-diaminoheptanedioate:D-alanyl-D-alanine ligase(ADP-forming), EC 6.3.2.10, 6.3.2.15
   ATP + Ala-Ala + UDP-N-acetylmuramoyl-L-alanyl-D-gamma-glutamyl-meso-2-6-diaminopimelate => ADP + Phosphate + H+ + UDP-N-acetylmuramoyl-L-alanyl-D-glutamyl-6-carboxy-L-lysyl-D-alanyl- D-alanine  (cytosol)
   Genes: ESL02179.1 or ESL02178.1 or ESL02929.1 or ESL02180.1

Subsystem: Lysine biosynthesis